1262959.0 (lanl/friendlyNets): Glycerophospholipid metabolism
Organism: Ruminococcus sp. CAG:488
3 reactions and 4 genes.
The model file names no subsystems; reactions are grouped by the subsystem or pathway that their identifiers have in BiGG, VMH, KEGG or MetaCyc, so a group may be only a fragment of its pathway.

1. sn-Glycero-3-phosphocholine glycerophosphohydrolase (rxn00758_c0), EC 3.1.4.2, 3.1.4.46
   Glycerophosphocholine + H2O → Choline + H+ + Glycerol-3-phosphate  (cytosol)
   Genes: CDA19905.1 or CDA19920.1 or CDA19743.1

2. CTP:sn-glycerol-3-phosphate cytidylyltransferase (rxn00621_c0), EC 2.7.7.39
   CTP + Glycerol-3-phosphate → CDPglycerol + PPi  (cytosol)
   Genes: CDA20457.1

3. sn-Glycero-3-phosphoethanolamine glycerophosphohydrolase (rxn01073_c0), EC 3.1.4.2, 3.1.4.46
   H2O + Glycerophosphoethanolamine → Aminoethanol + H+ + Glycerol-3-phosphate  (cytosol)
   Genes: CDA19905.1 or CDA19920.1 or CDA19743.1